De Novo Triacylglycerol Biosynthesis TG(18:3(6Z,9Z,12Z)/22:1(13Z)/22:6(4Z,7Z,10Z,13Z,16Z,19Z)) (SMP0067040, PW068050)

Organism: Mus musculus
Category: Metabolic

Reactions:
1. NADH + Dihydroxyacetone phosphate + Hydrogen Ion => NAD + Glycerol 3-phosphate; catalyst: Glycerol-3-phosphate dehydrogenase [NAD(+)], cytoplasmic (Gpd1)
2. gamma-Linolenoyl-CoA + Glycerol 3-phosphate => Coenzyme A + LPA(18:3(6Z,9Z,12Z)/0:0); catalyst: Glycerol-3-phosphate acyltransferase 1, mitochondrial (Gpam)
3. Transport: LPA(18:3(6Z,9Z,12Z)/0:0) [Mitochondrial Outer Membrane] => LPA(18:3(6Z,9Z,12Z)/0:0) [Endoplasmic Reticulum Membrane]
4. LPA(18:3(6Z,9Z,12Z)/0:0) + Erucoyl-CoA => Coenzyme A + PA(18:3(6Z,9Z,12Z)/22:1(13Z)); catalyst: 1-acyl-sn-glycerol-3-phosphate acyltransferase beta (Agpat2)
5. Water + PA(18:3(6Z,9Z,12Z)/22:1(13Z)) => DG(18:3(6Z,9Z,12Z)/22:1(13Z)/0:0) + Phosphate; catalyst: Phosphatidate phosphatase LPIN1 (Lpin1)
6. Docosahexaenoyl-CoA + DG(18:3(6Z,9Z,12Z)/22:1(13Z)/0:0) => Coenzyme A + TG(18:3(6Z,9Z,12Z)/22:1(13Z)/22:6(4Z,7Z,10Z,13Z,16Z,19Z)); catalyst: Diacylglycerol O-acyltransferase 1 (Dgat1)

Linked pathways:
Glycolysis via Dihydroxyacetone phosphate

Proteins:
Diacylglycerol O-acyltransferase 1 (Dgat1, Q9Z2A7); Glycerol-3-phosphate acyltransferase 1, mitochondrial (Gpam, Q61586); Phosphatidate phosphatase LPIN1 (Lpin1, Q91ZP3); 1-acyl-sn-glycerol-3-phosphate acyltransferase beta (Agpat2, Q8K3K7); Glycerol-3-phosphate dehydrogenase [NAD(+)], cytoplasmic (Gpd1, P13707)

Metabolites:
Coenzyme A; DG(18:3(6Z,9Z,12Z)/22:1(13Z)/0:0); Dihydroxyacetone phosphate; Docosahexaenoyl-CoA; Erucoyl-CoA; Glycerol 3-phosphate; Hydrogen Ion; LPA(18:3(6Z,9Z,12Z)/0:0); NAD; NADH; PA(18:3(6Z,9Z,12Z)/22:1(13Z)); Phosphate; TG(18:3(6Z,9Z,12Z)/22:1(13Z)/22:6(4Z,7Z,10Z,13Z,16Z,19Z)); Water; gamma-Linolenoyl-CoA

Description:
A triglyceride (TG, triacylglycerol, TAG, or triacylglyceride) is an ester derived from glycerol and three fatty acids. Triglycerides are the main constituents of body fat in humans and other animals, as well as vegetable fat. They are also present in the blood to enable the bidirectional transference of adipose fat and blood glucose from the liver, and are a major component of human skin oils (Wikipedia). De novo biosynthesis of triglycerides is also known as the phosphatidic acid pathway, and it is mainly associated with the liver and adipose tissue. All membrane-localized enzymes are coloured dark green in the image. First, dihydroxyacetone phosphate (or glycerone phosphate) from glycolysis is used by the cytosolic enzyme glycerol-3-phosphate dehydrogenase [NAD(+)] to synthesize sn-glycerol 3-phosphate. Second, the mitochondrial outer membrane enzyme glycerol-3-phosphate acyltransferase esterifies an acyl-group to the sn-1 position of sn-glycerol 3-phosphate to form 1-acyl-sn-glycerol 3-phosphate (lysophosphatidic acid or LPA). The next three steps are localized to the endoplasmic reticulum membrane. The enzyme 1-acyl-sn-glycerol-3-phosphate acyltransferase converts LPA into phosphatidic acid (1,2-diacyl-sn-glycerol 3-phosphate) by esterifying an acyl-group to the sn-2 position of the glycerol backbone. Next, magnesium-dependent phosphatidate phosphatase catalyzes the conversion of phosphatidic acid into diacylglycerol. Last, the enzyme diacylglycerol O-acyltransferase synthesizes triacylglycerol from diacylglycerol and a fatty acyl-CoA.